A KEGG organism pathway
Organism: Acinetobacter sp. LF10 (Prokaryotes > Bacteria > other Gammaproteobacteria > Acinetobacter)
The steps and any description are KEGG's general ones. This genome's genes are matched to them by orthology.
Only part of this genome's gene assignments is listed here.

Reactions:
Pyruvate + Thiamin diphosphate => 2-(alpha-Hydroxyethyl)thiamine diphosphate. Pyruvate + Thiamin diphosphate <=> 2-(alpha-Hydroxyethyl)thiamine diphosphate + CO2 (R00014, EC 1.2.4.1). Catalysed by pyruvate dehydrogenase E1 component: aceE (ACN19N_00705).
2-(alpha-Hydroxyethyl)thiamine diphosphate + Enzyme N6-(lipoyl)lysine <=> [Dihydrolipoyllysine-residue acetyltransferase] S-acetyldihydrolipoyllysine + Thiamin diphosphate (R03270, EC 1.2.4.1). Catalysed by pyruvate dehydrogenase E1 component: aceE.
Enzyme N6-(dihydrolipoyl)lysine <=> Enzyme N6-(lipoyl)lysine. Enzyme N6-(dihydrolipoyl)lysine + NAD+ <=> Enzyme N6-(lipoyl)lysine + NADH + H+ (R07618, EC 1.8.1.4). Catalysed by dihydrolipoyl dehydrogenase: lpdA (ACN19N_11340).
Phosphoenolpyruvate => Oxaloacetate. Orthophosphate + Oxaloacetate <=> H2O + Phosphoenolpyruvate + CO2 (R00345, EC 4.1.1.31). Catalysed by phosphoenolpyruvate carboxylase: ppc (ACN19N_00165).
Acetyl-CoA <=> Acetyl phosphate. Acetyl-CoA + Orthophosphate <=> CoA + Acetyl phosphate (R00230, EC 2.3.1.8). Catalysed by phosphate acetyltransferase: pta (ACN19N_02310).
Acetate <=> Acetyl adenylate. ATP + Acetate <=> Diphosphate + Acetyl adenylate (R00316, EC 6.2.1.1). Catalysed by acetyl-CoA synthetase: acs (ACN19N_00795).
Acetyl adenylate <=> Acetyl-CoA. Acetyl adenylate + CoA <=> AMP + Acetyl-CoA (R00236, EC 6.2.1.1). Catalysed by acetyl-CoA synthetase: acs.
Acetyl-CoA => Malonyl-CoA. ATP + Acetyl-CoA + HCO3- <=> ADP + Orthophosphate + Malonyl-CoA (R00742, EC 6.4.1.2). Catalysed by acetyl-CoA carboxylase, biotin carboxylase subunit: accC (ACN19N_08670); acetyl-CoA carboxylase carboxyl transferase subunit beta: accD (ACN19N_12380); acetyl-CoA carboxylase biotin carboxyl carrier protein: accB (ACN19N_08665).
Acetyl-CoA => alpha-Isopropylmalate. alpha-Isopropylmalate + CoA <=> Acetyl-CoA + 3-Methyl-2-oxobutanoic acid + H2O (R01213, EC 2.3.3.13). Catalysed by 2-isopropylmalate synthase: leuA (ACN19N_02250).
(S)-Malate <=> Fumarate. (S)-Malate <=> Fumarate + H2O (R01082, EC 4.2.1.2). Catalysed by fumarate hydratase, class II: fumC (ACN19N_08545).
Ethanol <=> Acetaldehyde. Ethanol + NADP+ <=> Acetaldehyde + NADPH + H+ (R00746, EC 1.1.1.2). Catalysed by alcohol/geraniol dehydrogenase (NADP+): ahr (ACN19N_00220).
Ethanol <=> Acetaldehyde. Ethanol + NAD+ <=> Acetaldehyde + NADH + H+ (R00754, EC 1.1.1.1). Catalysed by S-(hydroxymethyl)glutathione dehydrogenase / alcohol dehydrogenase: ACN19N_15905.
(R)-S-Lactoylglutathione <=> Methylglyoxal. (R)-S-Lactoylglutathione <=> Glutathione + Methylglyoxal (R02530, EC 4.4.1.5). Catalysed by lactoylglutathione lyase: gloA (ACN19N_05850).

The pathway described above: Pyruvate metabolism - Acinetobacter sp. LF10
KEGG pathway aclf00620
Class: Metabolism > Carbohydrate metabolism

Modules complete in this genome:
Phosphate acetyltransferase-acetate kinase pathway, acetyl-CoA => acetate (M00579)
